Lysine metabolism in an organism or community that the file does not name
Subsystem of SRR9220353.asm1 (Gibbons-Lab/2021_microbiome_course_data), a genome-scale metabolic model of an organism or community that the file does not name. It holds 15 reactions and 14 genes.
The model file names no subsystems; reactions are grouped by the subsystem or pathway that their identifiers have in BiGG, VMH, KEGG or MetaCyc, so a group may be only a fragment of its pathway.

1. L-aminoadipate-semialdehyde dehydrogenase (NADH), EC 1.2.1.31
   L 2 Aminoadipate 6 semialdehyde + H2O + Nicotinamide adenine dinucleotide => L 2 Aminoadipate + 2 H+ + Nicotinamide adenine dinucleotide - reduced  (cytosol)
   Genes: k141_153_247

2. 2 aminoadipate transaminase, EC 2.6.1.39
   2 Oxoadipate + L-Glutamate <=> L 2 Aminoadipate + 2-Oxoglutarate  (cytosol)
   Genes: k141_66_56

3. 5-aminopentanoate:2-oxoglutarate aminotransferase, EC 2.6.1.48
   5-Aminopentanoate + 2-Oxoglutarate <=> L-Glutamate + 5-Oxopentanoate  (cytosol)
   Genes: k141_80_30

4. Glutarate-semialdehyde:NAD+ oxidoreductase, EC 1.2.1.20
   H2O + Nicotinamide adenine dinucleotide + 5-Oxopentanoate <=> Glutarate + 2 H+ + Nicotinamide adenine dinucleotide - reduced  (cytosol)
   Genes: k141_153_22 or k141_80_29

5. Glutaryl-CoA synthetase, EC 6.2.1.6
   ATP + Coenzyme A + Glutarate => ADP + Glutaryl-CoA mitochondria + Phosphate  (cytosol)
   Genes: k141_111_871

6. Glutaryl CoAdihydrolipoamide S succinyltransferase, EC 2.3.1.61
   S-Glutaryldihydrolipoamide + Coenzyme A <=> Dihydrolipoamide + Glutaryl-CoA mitochondria  (cytosol)
   Genes: k141_111_873 or k141_111_874

7. Glutaryl-CoA dehydrogenase (citosol), EC 1.3.8.6, 1.3.99.7
   Flavin adenine dinucleotide oxidized + Glutaryl-CoA mitochondria + H+ => Crotonoyl-CoA + CO2 + Flavin adenine dinucleotide reduced  (cytosol)
   Genes: k141_146_284

8. Glutarate hydroxylase
   2-Oxoglutarate + Glutarate + O2 => (S)-2-Hydroxyglutarate + CO2 + Succinate  (cytosol)
   Genes: k141_80_27

9. Cadaverine aminotranferase
   1,5-Diaminopentane + 2-Oxoglutarate => L-Glutamate + H2O + H+ + Piperideine  (cytosol)

10. Piperideine dehydrogenase, EC 1.5.1
   2 H2O + Nicotinamide adenine dinucleotide + Piperideine => 5-Aminopentanoate + H+ + Nicotinamide adenine dinucleotide - reduced  (cytosol)
   Genes: k141_51_141

11. D Lysine2 oxoglutarate aminotransferase
   2-Oxoglutarate + D-Lysine <=> 6-Amino-2-oxohexanoate + D-Glutamate  (cytosol)
   Genes: k141_126_35

12. D Lysinepyruvate aminotransferase
   D-Lysine + Pyruvate <=> 6-Amino-2-oxohexanoate + D-Alanine  (cytosol)
   Genes: k141_126_35

13. Lysine racemase, EC 5.1.1.5, 5.1.1.9
   L-Lysine <=> D-Lysine  (cytosol)
   Genes: k141_126_38

14. D Amino acid dehydrogenase
   Flavin adenine dinucleotide oxidized + H2O + D-Lysine => 6-Amino-2-oxohexanoate + Flavin adenine dinucleotide reduced + Ammonium  (cytosol)
   Genes: k141_111_346

15. 2 Oxoadipatelipoamde 2 oxidoreductase decarboxylating and acceptor succinylating, EC 1.2.4.2
   2 Oxoadipate + H+ + Lipoamide => S-Glutaryldihydrolipoamide + CO2  (cytosol)
   Genes: k141_111_873